One subsystem of Stanieria-Cyanosphaera (paromita98/RECONSTRUCTION-OF-GENOME-SCALE-METABOLIC-MODEL), a genome-scale metabolic model of Stanieria cyanosphaera: 15 reactions and 2 genes.

1. Palmitoyl-CoA hydrolase, EC 3.1.2.2
   H2O + Palmitoyl-CoA -> H+ + CoA + Palmitate  (cytosol)
   KEGG R01274; MetaNetX MNXR99131

2. MGDG specific palmitate delta-7 desaturase  [SP:A8J015_CHLRE], EC 1.14.19.1
   2 H+ + O2 + strcoa + 2 Ferrocytochrome b5 -> 2 H2O + Oleoyl-CoA + 2 Ferricytochrome b5  (cytosol)
   Genes: NC_019748_1_3436577_3437371 or NC_019748_1_3958801_3958013
   KEGG R02222; MetaNetX MNXR96811

3. Oleoyl-CoA hydrolase, EC 3.1.2.2
   H2O + Oleoyl-CoA -> H+ + CoA + Oleate  (cytosol)
   KEGG R08176; MetaNetX MNXR111750

4. decanoyl-CoA hydrolase, EC 3.1.2.2
   H2O + Decanoyl-CoA -> H+ + CoA + Decanoate  (cytosol)
   MetaNetX MNXR122908

5. lauroyl-CoA hydrolase, EC 3.1.2.2
   H2O + Lauroyl-CoA -> H+ + CoA + ddca  (cytosol)
   MetaNetX MNXR122907

6. myristoyl-CoA hydrolase, EC 3.1.2.2
   H2O + Myristoyl-CoA -> H+ + CoA + Myristic acid  (cytosol)
   MetaNetX MNXR122906

7. Stearoyl-CoA hydrolase, EC 3.1.2.2
   H2O + strcoa -> H+ + CoA + ocdca  (cytosol)
   KEGG R08174; MetaNetX MNXR99133

8. Icosanoyl-CoA hydrolase, EC 3.1.2.2
   H2O + Icosanoyl-CoA -> 2 H+ + CoA + Arachidic acid  (cytosol)
   KEGG R08175; MetaNetX MNXR111749

9. Linoleoyl-CoA hydrolase, EC 3.1.2.2
   H2O + Linoleoyl-CoA -> 2 H+ + CoA + Linoleate  (cytosol)
   KEGG R08177; MetaNetX MNXR99136

10. rxn11713, EC 3.1.2.2
   H2O + alpha-Linolenoyl-CoA -> 2 H+ + CoA + Linolenate  (cytosol)
   KEGG R08178; MetaNetX MNXR99138

11. rxn11714, EC 3.1.2.2
   H2O + (5Z,8Z,11Z,14Z,17Z)-Icosapentaenoyl-CoA -> 2 H+ + CoA + Eicosapentaenoic acid  (cytosol)
   KEGG R08179; MetaNetX MNXR111751

12. rxn11715, EC 3.1.2.2
   H2O + (4Z,7Z,10Z,13Z,16Z,19Z)-Docosahexaenoyl-CoA -> 2 H+ + CoA + Docosahexaenoic acid  (cytosol)
   KEGG R08180; MetaNetX MNXR111752

13. rxn11716, EC 3.1.2.2
   H2O + gamma-Linolenoyl-CoA -> 2 H+ + CoA + Gamolenic acid  (cytosol)
   KEGG R08181; MetaNetX MNXR111753

14. rxn11717, EC 3.1.2.2
   H2O + 8,11,14-Icosatrienoyl-CoA -> 2 H+ + CoA + 8,11,14-Icosatrienoate  (cytosol)
   KEGG R08182; MetaNetX MNXR111754

15. rxn11718, EC 3.1.2.2
   H2O + Arachidonyl-CoA -> 2 H+ + CoA + Arachidonate  (cytosol)
   KEGG R08183; MetaNetX MNXR111755

Subsystem: oleate biosynthesis II (animals and fungi)